Model Exported from COBRA Toolbox (jensenlab/BacterAI), a genome-scale metabolic model of an organism or community that the file does not name: subsystems with one or two reactions
The model file names no subsystems; reactions are grouped by the subsystem or pathway that their identifiers have in BiGG, VMH, KEGG or MetaCyc, so a group may be only a fragment of its pathway.

(aminomethyl)phosphonate degradation
1. Pyrophosphate phosphohydrolase, EC 3.6.1.1
   H2O + PPi => 2 Phosphate + H+  (cytosol)
   Genes: SMU_1687

Riboflavin metabolism
1. ATP:riboflavin 5'-phosphotransferase, EC 2.7.1.26
   ATP + Riboflavin => ADP + FMN  (cytosol)
   Genes: SMU_1143c
2. ATP:FMN adenylyltransferase, EC 2.7.7.2
   ATP + FMN => PPi + FAD  (cytosol)
   Genes: SMU_1143c

Phenylalanine metabolism
1. acetaldehyde:NAD+ oxidoreductase (CoA-acetylating), EC 1.2.1.10
   NAD + CoA + Acetaldehyde <=> NADH + Acetyl-CoA + H+  (cytosol)
   Genes: SMU_148
2. L-Phenylalanine:2-oxoglutarate aminotransferase, EC 2.6.1.9
   L-Glutamate + Phenylpyruvate <=> 2-Oxoglutarate + L-Phenylalanine  (cytosol)
   Genes: SMU_1273

Taurine and hypotaurine metabolism
1. ATP:acetate phosphotransferase, EC 2.7.2.1
   ATP + Acetate <=> ADP + Acetylphosphate  (cytosol)
   Genes: SMU_1978
2. Acetyl-CoA:orthophosphate acetyltransferase, EC 2.3.1.8
   CoA + Acetylphosphate <=> Phosphate + Acetyl-CoA  (cytosol)
   Genes: SMU_1043c

D-Alanine metabolism
1. L-Alanine racemase, EC 5.1.1.1
   L-Alanine <=> D-Alanine  (cytosol)
   Genes: SMU_1834
2. D-AlanineD-Alanine ligase (ADP-forming), EC 6.3.2.4
   ATP + 2 D-Alanine => ADP + Phosphate + H+ + Ala-Ala  (cytosol)
   Genes: SMU_599

Ubiquinone and other terpenoid-quinone biosynthesis
1. L-Tyrosine:2-oxoglutarate aminotransferase, EC 2.6.1.9
   L-Glutamate + p-hydroxyphenylpyruvate <=> 2-Oxoglutarate + L-Tyrosine  (cytosol)
   Genes: SMU_1273

pyruvate fermentation to acetate and lactate I
1. pyruvate:NAD+ 2-oxidoreductase (CoA-acetylating), EC 1.2.4.1, 2.3.1.12, 1.8.1.4
   NAD + CoA + Pyruvate => NADH + CO2 + Acetyl-CoA  (cytosol)
   Genes: SMU_1421 and SMU_1422 and SMU_1423 and SMU_1424

Carbon fixation in photosynthetic organisms
1. D-Fructose 6-phosphate:D-glyceraldehyde-3-phosphate glycolaldehyde, EC 2.2.1.1
   D-fructose-6-phosphate + Glyceraldehyde3-phosphate <=> D-Xylulose5-phosphate + D-Erythrose4-phosphate  (cytosol)
   Genes: SMU_291

Synthesis and degradation of ketone bodies
1. (S)-3-Hydroxy-3-methylglutaryl-CoA acetoacetyl-CoA-lyase, EC 2.3.3.10
   H2O + Acetyl-CoA + Acetoacetyl-CoA => CoA + H+ + Hydroxymethylglutaryl-CoA  (cytosol)
   Genes: SMU_943c

superpathway of branched chain amino acid biosynthesis
1. (R)-2,3-Dihydroxy-3-methylbutanoate:NADP+ oxidoreductase (isomerizing), EC 1.1.1.86
   NADPH + H+ + (S)-2-Acetolactate <=> NADP + (R)-2,3-Dihydroxy-isovalerate  (cytosol)
   Genes: SMU_233

superpathway of chorismate metabolism
1. GTP 7,8-8,9-dihydrolase, EC 3.5.4.16
   H2O + GTP => Formate + H+ + 7,8-Dihydroneopterin 3-triphosphate  (cytosol)
   Genes: SMU_968

Ascorbate and aldarate metabolism
1. L-ascorbate 6-phosphate lactonase, EC 3.1.1.-
   H2O + L-Ascorbate 6-phosphate => 3-keto-L-gulonate-6-phosphate  (cytosol)
   Genes: SMU_290

Butirosin and neomycin biosynthesis
1. FMNH2:NADP+ oxidoreductase, EC 1.5.1.39
   NADPH + FMN + H+ => NADP + FMNH2  (cytosol)
   Genes: SMU_1602

Nitrogen metabolism
1. Carbonic acid hydro-lyase, EC 4.2.1.1
   H2O + CO2 <=> H+ + H2CO3  (cytosol)
   Genes: SMU_1595 or SMU_328

Fatty Acid Degradation
1. Acetyl-CoA:acetyl-CoA C-acetyltransferase, EC 2.3.1.9
   2 Acetyl-CoA <=> CoA + Acetoacetyl-CoA  (cytosol)
   Genes: SMU_Gap4

Sulfur metabolism
1. adenosine 3',5'-bisphosphate,sulfite:oxidized-thioredoxin oxidoreductase, EC 1.8.4.8
   3-phosphoadenylyl sulfate + Reduced thioredoxin <=> Adenosine 3-5-bisphosphate + H+ + Sulfite + Oxidized thioredoxin  (cytosol)
   Genes: SMU_Gap8
2. hydrogen-sulfide:NADP+ oxidoreductase, EC 1.8.1.2
   3 NADPH + 3 H+ + Sulfite => 3 H2O + 3 NADP + H2S  (cytosol)
   Genes: SMU_Gap9

superoxide radicals degradation
1. Superoxide:superoxide oxidoreductase, EC 1.15.1.1
   2 H+ + 2 Superoxide anion => Oxygen + Hydrogen peroxide  (cytosol)
   Genes: SMU_629

acetoin degradation
1. Acetoin dehydrogenase, EC 2.3.1.190
   NAD + CoA + (R)-Acetoin => NADH + Acetyl-CoA + H+ + Acetaldehyde  (cytosol)
   Genes: SMU_127 and SMU_128 and SMU_129 and SMU_130
2. Acetoin dehydrogenase, EC 2.3.1.190
   NAD + CoA + (S)-Acetoin => NADH + Acetyl-CoA + H+ + Acetaldehyde  (cytosol)
   Genes: SMU_127 and SMU_128 and SMU_129 and SMU_130

Biomass and maintenance functions
1. ATP maintenance requirement, EC 3.6.1.15, 3.6.1.3, 3.6.1.5
   H2O + ATP => ADP + Phosphate + H+  (cytosol)